One subsystem of AGORA2 Acinetobacter baumannii NIPH 80, a genome-scale metabolic model of Acinetobacter baumannii NIPH 80, version 2.01: 20 reactions and 8 genes.

- 2-Octaprenyl-3-methyl-6-methoxy-1,4-benzoquinone + Nicotinamide adenine dinucleotide phosphate - reduced + O2 → Water + Nicotinamide adenine dinucleotide phosphate + 2-Octaprenyl-3-methyl-5-hydroxy-6-methoxy-1,4-benzoquinone in the cytosol. oxidoreductase (EC 1.14.13.-), encoded by 1217629.3.3071_16.peg. MetaNetX MNXR60025.
- S-Adenosyl-L-methionine + 2-Octaprenyl-3-methyl-5-hydroxy-6-methoxy-1,4-benzoquinone ⇌ S-Adenosyl-L-homocysteine + Ubiquinone-8 in the cytosol. 3-demethylubiquinone-9 3-o-methyltransferase (EC 2.1.1.64), encoded by 1217629.3.769_11.peg or 1217629.3.769_11.peg. MetaNetX MNXR85363.
- 2-Demethylmenaquinone 8 + S-Adenosyl-L-methionine ⇌ S-Adenosyl-L-homocysteine + proton + Menaquinone 8 in the cytosol. S-adenosylmethione:2-demthylmenaquinone methyltransferase (menaquinone 8), encoded by 1217629.3.3688.peg. MetaNetX MNXR68360.
- chorismate → 4-hydroxybenzoate + Pyruvate in the cytosol. Chorismate pyruvate lyase (EC 4.1.3.40), encoded by 1217629.3.1568_1.peg. MetaNetX MNXR1161.
- 4-hydroxybenzoate + all-trans-Octaprenyl diphosphate → 3-Octaprenyl-4-hydroxybenzoate + Diphosphate in the cytosol. Hydroxybenzoate octaprenyltransferase (EC 2.5.1.39), encoded by 1217629.3.1569_4.peg. MetaNetX MNXR55621.
- 3-Octaprenyl-4-hydroxybenzoate + proton → 2-Octaprenylphenol + Carbon dioxide in the cytosol. Octaprenyl-hydroxybenzoate decarboxylase (EC 4.1.1.-), encoded by 1217629.3.3685_7.peg. MetaNetX MNXR3978.
- 2-Octaprenylphenol + 2 ATP + 3 Water + Nicotinamide adenine dinucleotide → 2-Octaprenyl-6-hydroxyphenol + 2 ADP + 3 proton + Nicotinamide adenine dinucleotide - reduced + 2 hydrogenphosphate in the cytosol. 2-Octaprenylphenol hydroxylase (anaerobic), no gene assigned. MetaNetX MNXR3981.
- 2-Octaprenyl-6-hydroxyphenol + S-Adenosyl-L-methionine → 2-Octaprenyl-6-methoxyphenol + S-Adenosyl-L-homocysteine + proton in the cytosol. 2-octaprenyl-6-hydroxyphenol methylase (EC 2.1.1.222, 2.1.1.64), encoded by 1217629.3.769_11.peg or 1217629.3.769_11.peg. MetaNetX MNXR3953.
- 2-Octaprenyl-6-methoxyphenol + O2 → 2-Octaprenyl-6-methoxy-1,4-benzoquinone + Water in the cytosol. 2-octaprenyl-6-methoxyphenol hydroxylase (EC 1.14.13.-), encoded by 1217629.3.3072.peg. MetaNetX MNXR80794.
- 2-Octaprenyl-6-methoxyphenol + 2 ATP + 3 Water + Nicotinamide adenine dinucleotide → 2-Octaprenyl-6-methoxy-1,4-benzoquinol + 2 ADP + 3 proton + Nicotinamide adenine dinucleotide - reduced + 2 hydrogenphosphate in the cytosol. 2-octaprenyl-6-methoxyphenol hydroxylase (anaerobic) (EC 1.14.13.-), no gene assigned.
- 2-Octaprenyl-6-methoxy-1,4-benzoquinol + S-Adenosyl-L-methionine → 2-Octaprenyl-3-methyl-6-methoxy- 1,4-benzoquinol + S-Adenosyl-L-homocysteine + proton in the cytosol. 2-Octaprenyl-6-methoxy-benzoquinol methylase (EC 2.1.1.201), no gene assigned. MetaNetX MNXR69584.
- 2-Octaprenyl-3-methyl-6-methoxy- 1,4-benzoquinol + 2 ATP + 3 Water + Nicotinamide adenine dinucleotide → 2-Octaprenyl-3-methyl-5-hydroxy-6-methoxy-1,4-benzoquinol + 2 ADP + 3 proton + Nicotinamide adenine dinucleotide - reduced + 2 hydrogenphosphate in the cytosol. 2-Octaprenyl-3-methyl-6-methoxy-1,4-benzoquinol hydroxylase (anaerobic) (EC 1.14.13.-), no gene assigned. MetaNetX MNXR69587.
- 2-Octaprenyl-3-methyl-5-hydroxy-6-methoxy-1,4-benzoquinol + S-Adenosyl-L-methionine → S-Adenosyl-L-homocysteine + proton + Ubiquinol-8 in the cytosol. 3-Dimethylubiquinonol 3-methyltransferase (EC 2.1.1.64), no gene assigned. MetaNetX MNXR1632.
- 2-Oxoglutarate + proton + Isochorismate ⇌ 2-Succinyl-6-hydroxy-2,4-cyclohexadiene-1-carboxylate + Carbon dioxide + Pyruvate in the cytosol. 2 succinyl 6 hydroxy 2 4 cyclohexadiene 1 carboxylate synthase (EC 4.2.99.20, 2.2.1.9), no gene assigned. MetaNetX MNXR27537.
- 2-Succinyl-6-hydroxy-2,4-cyclohexadiene-1-carboxylate → Water + o-Succinylbenzoate in the cytosol. O-succinylbenzoate-CoA synthase (EC 4.2.1.-), no gene assigned. MetaNetX MNXR4945.
- ATP + Coenzyme A + o-Succinylbenzoate → AMP + Diphosphate + O-Succinylbenzoyl-CoA in the cytosol. o-succinylbenzoate-CoA ligase (EC 6.2.1.26), no gene assigned. MetaNetX MNXR4944.
- O-Succinylbenzoyl-CoA → Coenzyme A + 1,4-Dihydroxy-2-naphthoate in the cytosol. naphthoate synthase (EC 4.1.3.36), no gene assigned. MetaNetX MNXR3857.
- 1,4-Dihydroxy-2-naphthoate + proton + all-trans-Octaprenyl diphosphate → 2-Demethylmenaquinol 8 + Carbon dioxide + Diphosphate in the cytosol. 1,4-dihydroxy-2-naphthoate octaprenyltransferase (EC 2.5.1.74), no gene assigned. MetaNetX MNXR55224.
- 2-Demethylmenaquinol 8 + S-Adenosyl-L-methionine → S-Adenosyl-L-homocysteine + proton + Menaquinol 8 in the cytosol. S-adenosylmethione:2-demthylmenaquinole methyltransferase (menaquinone 8) (EC 2.1.1.163), no gene assigned. MetaNetX MNXR710.
- chorismate ⇌ Isochorismate in the cytosol. isochorismate synthase (EC 5.4.99.6), encoded by F913_RS12375. MetaNetX MNXR3070.

Subsystem: Ubiquinone and other terpenoid-quinone biosynthesis